Alanine, aspartate and glutamate metabolism - Corynebacterium pseudotuberculosis 1/06-A
KEGG pathway cod00250
Organism: Corynebacterium pseudotuberculosis 1/06-A (Prokaryotes > Bacteria > Actinomycetota > Corynebacterium)
Genes are placed on KEGG's reference pathway by orthology. The organism may not use every step.
Class: Metabolism > Amino acid metabolism

Reactions
  Succinate semialdehyde => Succinate. Succinate semialdehyde + NAD+ + H2O <=> Succinate + NADH + H+ (R00713, EC 1.2.1.16). Catalysed by succinate-semialdehyde dehydrogenase / glutarate-semialdehyde dehydrogenase: gabD (Cp106_0624), Cp106_1889.
  Succinate semialdehyde => Succinate. Succinate semialdehyde + NADP+ + H2O <=> Succinate + NADPH + H+ (R00714, EC 1.2.1.16, 1.2.1.79). Catalysed by succinate-semialdehyde dehydrogenase / glutarate-semialdehyde dehydrogenase: gabD, Cp106_1889.
  L-Glutamate <=> Ammonia + 2-Oxoglutarate. L-Glutamate + NADP+ + H2O <=> 2-Oxoglutarate + Ammonia + NADPH + H+ (R00248, EC 1.4.1.4). Catalysed by glutamate dehydrogenase (NADP+): gdh (Cp106_1321).
  L-Glutamate => L-Glutamine. ATP + L-Glutamate + Ammonia <=> ADP + Orthophosphate + L-Glutamine (R00253, EC 6.3.1.2). Catalysed by glutamine synthetase: glnA (Cp106_1428), glnA2 (Cp106_1445).
  L-Glutamine => Ammonia + L-Glutamate. L-Glutamine + H2O <=> L-Glutamate + Ammonia (R00256, EC 3.5.1.2, 6.3.5.5). Catalysed by carbamoyl-phosphate synthase large subunit: carB (Cp106_1111); carbamoyl-phosphate synthase small subunit: carA (Cp106_1112); phosphoribosylformylglycinamidine synthase subunit PurQ / glutaminase: purQ (Cp106_1686).
  L-Glutamine => Carbamoyl phosphate. 2 ATP + L-Glutamine + HCO3- + H2O <=> 2 ADP + Orthophosphate + L-Glutamate + Carbamoyl phosphate (R00575, EC 6.3.5.5). Catalysed by carbamoyl-phosphate synthase large subunit: carB; carbamoyl-phosphate synthase small subunit: carA.
  L-Glutamine => D-Glucosamine 6-phosphate. L-Glutamine + D-Fructose 6-phosphate <=> L-Glutamate + D-Glucosamine 6-phosphate (R00768, EC 2.6.1.16). Catalysed by glutamine---fructose-6-phosphate transaminase (isomerizing): glmS (Cp106_1470).
  L-Glutamine => 5-Phosphoribosylamine. 5-Phosphoribosylamine + Diphosphate + L-Glutamate <=> L-Glutamine + 5-Phospho-alpha-D-ribose 1-diphosphate + H2O (R01072, EC 2.4.2.14). Catalysed by amidophosphoribosyltransferase: purF (Cp106_1680).
  L-Alanine <=> Pyruvate. L-Alanine + 2-Oxoglutarate <=> Pyruvate + L-Glutamate (R00258, EC 2.6.1.2). Catalysed by alanine-synthesizing transaminase: aspC (Cp106_1881).
  Pyruvate => L-Alanine. L-Alanine + NAD+ + H2O <=> Pyruvate + Ammonia + NADH + H+ (R00396, EC 1.4.1.1). Catalysed by alanine dehydrogenase: ald (Cp106_1320).
  L-Asparagine => L-Aspartate. L-Asparagine + H2O <=> L-Aspartate + Ammonia (R00485, EC 3.5.1.1). Catalysed by L-asparaginase: ansA (Cp106_0358), ansA (Cp106_1362).
  L-Aspartate => Fumarate. L-Aspartate <=> Fumarate + Ammonia (R00490, EC 4.3.1.1). Catalysed by aspartate ammonia-lyase: aspA (Cp106_1024).
  L-Aspartate <=> L-Asparagine. ATP + L-Aspartate + L-Glutamine + H2O <=> AMP + Diphosphate + L-Asparagine + L-Glutamate (R00578, EC 6.3.5.4). Catalysed by asparagine synthase (glutamine-hydrolysing): asnB (Cp106_1410).
  L-Aspartate => N6-(1,2-Dicarboxyethyl)-AMP. GTP + IMP + L-Aspartate <=> GDP + Orthophosphate + N6-(1,2-Dicarboxyethyl)-AMP (R01135, EC 6.3.4.4). Catalysed by adenylosuccinate synthase: purA (Cp106_1809).
  N6-(1,2-Dicarboxyethyl)-AMP => Fumarate. N6-(1,2-Dicarboxyethyl)-AMP <=> Fumarate + AMP (R01083, EC 4.3.2.2). Catalysed by adenylosuccinate lyase: purB (Cp106_1692).
  L-Aspartate => N-Carbamoyl-L-aspartate. Carbamoyl phosphate + L-Aspartate <=> Orthophosphate + N-Carbamoyl-L-aspartate (R01397, EC 2.1.3.2). Catalysed by aspartate carbamoyltransferase catalytic subunit: pyrB (Cp106_1114).
  L-Aspartate => N-(L-Arginino)succinate. ATP + L-Citrulline + L-Aspartate <=> AMP + Diphosphate + N-(L-Arginino)succinate (R01954, EC 6.3.4.5). Catalysed by argininosuccinate synthase: argG (Cp106_0940).
  N-(L-Arginino)succinate => Fumarate. N-(L-Arginino)succinate <=> Fumarate + L-Arginine (R01086, EC 4.3.2.1). Catalysed by argininosuccinate lyase: argH (Cp106_0941).
